One subsystem of Shewanella_baltica_S5_bc05_testmultiplegenomes (TheMEMOLab/SalmonMicrobialGenomeAtlas_SMGA), a genome-scale metabolic model of Shewanella baltica: 7 reactions and 4 genes.
The model file names no subsystems; reactions are grouped by the subsystem or pathway that their identifiers have in BiGG, VMH, KEGG or MetaCyc, so a group may be only a fragment of its pathway.

- ATP + 4-Amino-5-hydroxymethyl-2-methylpyrimidine -> H+ + ADP + 4-Amino-2-methyl-5-phosphomethylpyrimidine in the cytosol. ATP 4 amino 5 hydroxymethyl 2 methylpyrimidine 5 phosphotransferase (EC 2.7.1.49), encoded by Shewanella_baltica_S5_bc05__testmultiplegenomes.RAST.CDS.2405.
- ATP + H+ + 4-Amino-2-methyl-5-phosphomethylpyrimidine -> ADP + 2-Methyl-4-amino-5-hydroxymethylpyrimidine diphosphate in the cytosol. ATP 4 amino 2 methyl 5 phosphomethylpyrimidine phosphotransferase (EC 2.7.4.7), encoded by Shewanella_baltica_S5_bc05__testmultiplegenomes.RAST.CDS.2405.
- 4-Methyl-5-(2-phosphoethyl)-thiazole + 2-Methyl-4-amino-5-hydroxymethylpyrimidine diphosphate -> Diphosphate + Thiamin monophosphate in the cytosol. 2 methyl 4 amino 5 hydroxymethylpyrimidine diphosphate 4 methyl 5 2 phosphoethyl thiazole 2 methyl 4 aminopyridine 5 methenyltransferase (EC 2.5.1.3), encoded by Shewanella_baltica_S5_bc05__testmultiplegenomes.RAST.CDS.2405.
- ATP + H+ + Thiamin monophosphate -> ADP + Thiamine diphosphate in the cytosol. ATP thiamin phosphate phosphotransferase (EC 2.7.4.16), encoded by Shewanella_baltica_S5_bc05__testmultiplegenomes.RAST.CDS.1160.
- 2 H+ + 2-Methyl-4-amino-5-hydroxymethylpyrimidine diphosphate + 2-(2-Carboxy-4-methylthiazol-5-yl)ethyl phosphate -> Diphosphate + CO2 + Thiamin monophosphate in the cytosol. thiamine phosphate diphosphorylase (EC 2.5.1.3), encoded by Shewanella_baltica_S5_bc05__testmultiplegenomes.RAST.CDS.2405.
- S-Adenosyl-L-methionine + 5-amino-1-(5-phospho-D-ribosyl)imidazole <-> H+ + L-Methionine + Formate + 4-Amino-2-methyl-5-phosphomethylpyrimidine + 5'-Deoxyadenosine + Carbon monoxide in the cytosol. thiC gene name (EC 4.1.99.17), encoded by Shewanella_baltica_S5_bc05__testmultiplegenomes.RAST.CDS.2406.
- H+ + Pyruvate + Glyceraldehyde 3-phosphate -> CO2 + 1-deoxy-D-xylulose 5-phosphate in the cytosol. 1 Deoxy D xylulose 5 phosphate pyruvate lyase carboxylating (EC 2.2.1.7), encoded by Shewanella_baltica_S5_bc05__testmultiplegenomes.RAST.CDS.1342.

Subsystem: Thiamine metabolism